One subsystem of Andres (Talon-Jost/SynCom), a genome-scale metabolic model of an organism or community that the file does not name: 15 reactions and 1 gene.

1. cellobiose glucohydrolase, EC 3.2.1.21
   H2O + CELB → 2 beta-D-Glucose  (cytosol)
   Genes: gnl_DSMZ_unitig_0_quiver_consensus_1544705_1542531

2. cellobiose glucohydrolase, EC 3.2.1.21
   H2O + CELB → 2 D-Glucose  (cytosol)
   Genes: gnl_DSMZ_unitig_0_quiver_consensus_1544705_1542531

3. beta-glucosidase (methyl-alpha-D-glucoside), EC 3.2.1.21
   H2O + alpha-Methyl-D-glucoside ⇌ D-Glucose + Methanol  (cytosol)
   Genes: gnl_DSMZ_unitig_0_quiver_consensus_1544705_1542531

4. beta-glucosidase, EC 3.2.1.21
   H2O + beta-Methylglucoside ⇌ D-Glucose + Methanol  (cytosol)
   Genes: gnl_DSMZ_unitig_0_quiver_consensus_1544705_1542531

5. beta-D-Glucosyl-2-coumarinate glucohydrolase, EC 3.2.1.21
   H2O + beta-D-Glucosyl-2-coumarinate → D-Glucose + 2-Coumarinate  (cytosol)
   Genes: gnl_DSMZ_unitig_0_quiver_consensus_1544705_1542531

6. D-Glucoside glucohydrolase, EC 3.2.1.21
   H2O + D-Glucoside → D-Glucose + ROH  (cytosol)
   Genes: gnl_DSMZ_unitig_0_quiver_consensus_1544705_1542531

7. Cyanoglycoside glucohydrolase, EC 3.2.1.21
   H2O + Cyanoglycoside → D-Glucose + Cyanohydrin  (cytosol)
   Genes: gnl_DSMZ_unitig_0_quiver_consensus_1544705_1542531

8. cellobiose glucohydrolase, EC 3.2.1.21
   H2O + beta-Cellobiose → 2 beta-D-Glucose  (cytosol)
   Genes: gnl_DSMZ_unitig_0_quiver_consensus_1544705_1542531

9. cellobiose glucohydrolase, EC 3.2.1.21
   H2O + alpha-Cellobiose → 2 ALPHA-D-GLUCOSE  (cytosol)
   Genes: gnl_DSMZ_unitig_0_quiver_consensus_1544705_1542531

10. Cyanoglycoside glucohydrolase, EC 3.2.1.21
   H2O + Cyanoglycoside → beta-D-Glucose + Cyanohydrin  (cytosol)
   Genes: gnl_DSMZ_unitig_0_quiver_consensus_1544705_1542531

11. Cyanoglycoside glucohydrolase, EC 3.2.1.21
   H2O + Cyanoglycoside → Cyanohydrin + ALPHA-D-GLUCOSE  (cytosol)
   Genes: gnl_DSMZ_unitig_0_quiver_consensus_1544705_1542531

12. beta-D-Glucosyl-2-coumarinate glucohydrolase, EC 3.2.1.21
   H2O + beta-D-Glucosyl-2-coumarinate → beta-D-Glucose + 2-Coumarinate  (cytosol)
   Genes: gnl_DSMZ_unitig_0_quiver_consensus_1544705_1542531

13. beta-D-Glucosyl-2-coumarinate glucohydrolase, EC 3.2.1.21
   H2O + beta-D-Glucosyl-2-coumarinate → 2-Coumarinate + ALPHA-D-GLUCOSE  (cytosol)
   Genes: gnl_DSMZ_unitig_0_quiver_consensus_1544705_1542531

14. 1,4-beta-D-Glucan glucohydrolase, EC 3.2.1.21
   H2O + Cellulose → beta-D-Glucose  (cytosol)
   Genes: gnl_DSMZ_unitig_0_quiver_consensus_1544705_1542531

15. Extracellular cellulose degradation, EC 3.2.1.21
   499 H2O + Cellulose-e0 → 500 D-Glucose  (extracellular space)
   Genes: gnl_DSMZ_unitig_0_quiver_consensus_1544705_1542531

Subsystem: lotaustralin degradation